Pentose phosphate pathway in Bifidobacterium breve
Subsystem of 1685.10 (emmamglass/ProbioticsAndWomensHealth), a genome-scale metabolic model of Bifidobacterium breve. It holds 17 reactions and 23 genes.
The model file names no subsystems; reactions are grouped by the subsystem or pathway that their identifiers have in BiGG, VMH, KEGG or MetaCyc, so a group may be only a fragment of its pathway.
The model names genes by KEGG entries, such as bbv:HMPREF9228_0708. These are probably homologs, not this organism's own genes.

- D-Ribose + ATP <-> ribose-5-phosphate + ADP + H+ in the cytosol. Ribokinase (EC 2.7.1.15), encoded by bbv:HMPREF9228_0708 or rgn:RGna_10865 or mbj:KQ51_01759 or bbre:B12L_1354 or svi:Svir_18020.
- ribose-5-phosphate <-> D-Ribulose5-phosphate in the cytosol. 5-phosphoribose isomerase (EC 5.3.1.6), encoded by bbv:HMPREF9228_1653.
- 6-Phospho-D-gluconate + NADP <-> CO2 + D-Ribulose5-phosphate + NADPH in the cytosol. Phosphogluconate Dehydrogenase (Decarboxylating) (EC 1.1.1.351, 1.1.1.44), encoded by bbv:HMPREF9228_0246.
- D-Ribulose5-phosphate <-> D-Xylulose5-phosphate in the cytosol. Erythrose-4-Phosphate Epimerase (EC 5.1.3.1), encoded by bbv:HMPREF9228_0815.
- alpha-D-Ribose 5-phosphate + D-Xylulose5-phosphate <-> Sedoheptulose7-phosphate + Glyceraldehyde3-phosphate in the cytosol. Transketolase (EC 2.2.1.1), encoded by apv:Apar_0129 or bbrj:B7017_0987.
- D-Xylulose5-phosphate + D-Erythrose4-phosphate <-> 6-O-phosphonato-beta-D-fructofuranose + Glyceraldehyde3-phosphate in the cytosol. D-Fructose 6-phosphate:D-glyceraldehyde-3-phosphate glycolaldehyde transferase (EC 2.2.1.1), encoded by apv:Apar_0129 or bbrj:B7017_0987.
- Glyceraldehyde3-phosphate + Sedoheptulose7-phosphate <-> D-fructose-6-phosphate + D-Erythrose4-phosphate in the cytosol. Transaldolase (EC 2.2.1.2), encoded by bll:BLJ_1060.
- D-arabino-6-Phospho-hex-3-ulose <-> 6-O-phosphonato-beta-D-fructofuranose in the cytosol. D-Arabino-Hex-3-Ulose-6-Phosphate Isomerase (EC 5.3.1.27), encoded by bbrc:B7019_1960.
- Phosphate + D-Xylulose5-phosphate -> H2O + Glyceraldehyde3-phosphate + Acetylphosphate in the cytosol. D-Xylulose 5-Phosphate D-Glyceraldehyde-3-Phosphate-Lyase (Adding Phosphate; Acetyl-Phosphate-Forming) (EC 4.1.2.22, 4.1.2.9), encoded by bbrj:B7017_0749.
- ATP + ribose-5-phosphate <-> AMP + H+ + PRPP in the cytosol. 5-phosphoribose pyrophosphorylase (EC 2.7.6.1), encoded by bbv:HMPREF9228_0267 or bbrv:B689b_0791.
- deoxyribose-5-phosphate + ADP + H+ <-> Thyminose + ATP in the cytosol. Deoxyribokinase (EC 2.7.1.15), encoded by bbv:HMPREF9228_0708 or rgn:RGna_10865 or mbj:KQ51_01759 or bbre:B12L_1354 or svi:Svir_18020.
- NADP + beta-D-Glucose 6-phosphate <-> NADPH + H+ + 6-phospho-D-glucono-1-5-lactone in the cytosol. 6-phosphoglucose dehydrogenase (EC 1.1.1.49), encoded by bbrn:B2258_0215.
- 6-phospho-D-glucono-1-5-lactone + H2O <-> H+ + 6-Phospho-D-gluconate in the cytosol. 6-Phosphogluconolactonase (EC 3.1.1.31), encoded by bbrs:BS27_0201 or bbru:Bbr_0233 or bbrc:B7019_0187.
- NADP + 6-Phospho-D-gluconate <-> 6-Phospho-2-dehydro-D-gluconate + NADPH + H+ in the cytosol. 6-phospho-D-gluconate:NADP+ 2-oxidoreductase (EC 1.1.1.43), encoded by svc:STVA_44280.
- NAD + 6-Phospho-D-gluconate <-> 6-Phospho-2-dehydro-D-gluconate + NADH + H+ in the cytosol. 6-Phospho-2-dehydro-D-gluconate:NAD+ 2-oxidoreductase (EC 1.1.1.43), encoded by svc:STVA_44280.
- Ribose 1-phosphate <-> alpha-D-Ribose 5-phosphate in the cytosol. Phosphoglucomutase (EC 5.4.2.2, 5.4.2.7), encoded by bbrn:B2258_1609 or salx:SALLE_v1c03860.
- ATP + Glycerate <-> ADP + H+ + 2-Phospho-D-glycerate in the cytosol. ATP:(R)-glycerate 2-phosphotransferase (EC 2.7.1.-, 2.7.1.165, 2.7.1.31), encoded by bbrc:B7019_1409.

Genes: bbv:HMPREF9228_0246, bbv:HMPREF9228_0708, rgn:RGna_10865, mbj:KQ51_01759, bbre:B12L_1354, svi:Svir_18020, bbv:HMPREF9228_1653, bbrs:BS27_0201, bbru:Bbr_0233, bbrc:B7019_0187, apv:Apar_0129, bbrj:B7017_0987, bbrj:B7017_0749, bll:BLJ_1060, bbv:HMPREF9228_0815, bbrn:B2258_0215, bbv:HMPREF9228_0267, bbrv:B689b_0791, svc:STVA_44280, bbrn:B2258_1609, salx:SALLE_v1c03860, bbrc:B7019_1409, bbrc:B7019_1960